One subsystem of 1896977.0 (lanl/friendlyNets), a genome-scale metabolic model of Clostridium sp. 26_21: 3 reactions.
The model file names no subsystems; reactions are grouped by the subsystem or pathway that their identifiers have in BiGG, VMH, KEGG or MetaCyc, so a group may be only a fragment of its pathway.

1. RXN-9277, EC 1.14.13.-
   NADPH + O2 + H+ + 3-Octaprenyl-4-hydroxybenzoate => 3,4-dihydroxy-5-all-trans-octaprenylbenzoate + H2O + NADP  (cytosol)

2. 3-octaprenyl-4,5-dihydroxybenzoate methyltransferase, EC 2.1.1.114
   S-Adenosyl-L-methionine + 3,4-dihydroxy-5-all-trans-octaprenylbenzoate => S-Adenosyl-homocysteine + H+ + 3-(3,7,11,15,19,23-octamethyltetracosa-2,6,10,14,18,22-hexaenyl) -4-hydroxy-5-methoxy-benzoic acid  (cytosol)

3. RXN-9283, EC 4.1.1.-
   3-(3,7,11,15,19,23-octamethyltetracosa-2,6,10,14,18,22-hexaenyl) -4-hydroxy-5-methoxy-benzoic acid + H+ => CO2 + 2-Octaprenyl-6-methoxyphenol  (cytosol)

Subsystem: ubiquinol-8 biosynthesis (eukaryotic)